One subsystem of Eubacterium_hallii_DSM_3353_SEED_model (Waschina/gapseqEval), a genome-scale metabolic model of Anaerobutyricum hallii DSM 3353: 7 reactions and 7 genes.
The model file names no subsystems; reactions are grouped by the subsystem or pathway that their identifiers have in BiGG, VMH, KEGG or MetaCyc, so a group may be only a fragment of its pathway.

1. Thiamin hydrolase, EC 3.5.99.2
   H2O + Thiamin => H+ + Toxopyrimidine + 4-Methyl-5--2-hydroxyethyl-thiazole  (cytosol_0)
   Genes: fig|411469.11.peg.1461

2. ATP:4-amino-5-hydroxymethyl-2-methylpyrimidine 5-phosphotransferase, EC 2.7.1.49
   ATP + Toxopyrimidine <=> ADP + H+ + 4-Amino-5-phosphomethyl-2-methylpyrimidine  (cytosol_0)
   Genes: fig|411469.11.peg.630

3. ATP:4-amino-2-methyl-5-phosphomethylpyrimidine phosphotransferase, EC 2.7.4.7
   ATP + H+ + 4-Amino-5-phosphomethyl-2-methylpyrimidine <=> ADP + 4-Amino-2-methyl-5-diphosphomethylpyrimidine  (cytosol_0)
   Genes: fig|411469.11.peg.630

4. 2 methyl 4 amino 5 hydroxymethylpyrimidine diphosphate 4 methyl 5 2 phosphoethyl thiazole 2 methyl 4 aminopyridine 5 methenyltransferase, EC 2.5.1.3
   4-Methyl-5--2-phosphoethyl-thiazole + 4-Amino-2-methyl-5-diphosphomethylpyrimidine <=> PPi + Thiamine phosphate  (cytosol_0)
   Genes: fig|411469.11.peg.629

5. ATP:4-methyl-5-(2-hydroxyethyl)-thiazole 2-phosphotransferase, EC 2.7.1.50
   ATP + 4-Methyl-5--2-hydroxyethyl-thiazole <=> ADP + H+ + 4-Methyl-5--2-phosphoethyl-thiazole  (cytosol_0)
   Genes: fig|411469.11.peg.628 or fig|411469.11.peg.2953 or fig|411469.11.peg.3041

6. 1-Deoxy-D-xylulose-5-phosphate pyruvate-lyase (carboxylating), EC 2.2.1.7
   Pyruvate + H+ + Glyceraldehyde3-phosphate => CO2 + 1-deoxy-D-xylulose5-phosphate  (cytosol_0)
   Genes: fig|411469.11.peg.3076

7. ATP thiamine diphosphotransferase, EC 2.7.6.2
   ATP + Thiamin => TPP + AMP + H+  (cytosol_0)
   Genes: unknown gene

Subsystem: Thiamine metabolism